One subsystem of 89093.5 (emmamglass/ProbioticsAndWomensHealth), a genome-scale metabolic model of Ignavigranum ruoffiae: 10 reactions and 20 genes.
The model file names no subsystems; reactions are grouped by the subsystem or pathway that their identifiers have in BiGG, VMH, KEGG or MetaCyc, so a group may be only a fragment of its pathway.
Identifiers like csb:CLSA_c34590 are KEGG genes, often of other species, which seem to stand in for this genome's matching genes.

- (R)-S-Lactoylglutathione <=> GSH + 2-Oxopropanal in the cytosol. (R)-S-Lactoylglutathione methylglyoxal-lyase (isomerizing) (EC 4.4.1.5), encoded by csb:CLSA_c34590 or abae:CL176_08405.
- H2O + (R)-S-Lactoylglutathione <=> D-Lactate + GSH + H+ in the cytosol. Glyoxalase Ii (EC 3.1.2.6), encoded by sns:VC03_05265 or hals:D7D81_11320 or adc:FOC79_06545 or mmt:Metme_1898 or eav:EH197_21435 or cbn:CbC4_1067 or amh:I633_10585.
- NAD + D-Lactate <=> NADH + Pyruvate + H+ in the cytosol. D-Lactate Dehydrogenase (EC 1.1.1.28), encoded by abae:CL176_02890.
- NTP + Pyruvate <=> NDP + Phosphoenolpyruvate + H+ in the cytosol. NTP:pyruvate O2-phosphotransferase (EC 2.7.1.40), encoded by abae:CL176_07520 or piv:NCTC13079_01135.
- ATP + Phosphate + Pyruvate => PPi + AMP + Phosphoenolpyruvate + 2 H+ in the cytosol. Ppdk (EC 2.7.9.1), encoded by aun:AWM73_00255.
- NAD + L-Malate <=> NADH + CO2 + Pyruvate in the cytosol. 'malic' enzyme (EC 1.1.1.38, 1.1.1.39), encoded by lacy:A4V08_00365.
- H2O + ATP + Pyruvate => Phosphate + AMP + Phosphoenolpyruvate + 3 H+ in the cytosol. ATP:pyruvate, water phosphotransferase (EC 2.7.9.2), encoded by cac:CA_C0801 or cac:CA_C0797.
- CoA + Pyruvate <=> Acetyl-CoA + Formate in the cytosol. Pyruvate Formate Lyase (EC 2.3.1.54), encoded by abae:CL176_00480.
- Propionate + Acetyl-CoA <=> Acetate + Propionyl-CoA in the cytosol. Acetyl-CoA:propanoate CoA-transferase (EC 2.8.3.1), encoded by aur:HMPREF9243_1161 or avs:AWM76_09185.
- D-Lactaldehyde + NAD <=> NADH + H+ + 2-Oxopropanal in the cytosol. D-Lactaldehyde Dehydrogenase (EC 1.1.1.21, 1.1.1.78, 1.1.1.79), encoded by bhk:B4U37_21225.

Subsystem: Pyruvate metabolism